One subsystem of 469618.10 (emmamglass/Bacterial_Pathogens_GENRE_Database), a genome-scale metabolic model of Fusobacterium varium ATCC 27725: 18 reactions and 28 genes.
The model file names no subsystems; reactions are grouped by the subsystem or pathway that their identifiers have in BiGG, VMH, KEGG or MetaCyc, so a group may be only a fragment of its pathway.
The model names genes by KEGG entries, such as now:GBF35_11770. These are probably homologs, not this organism's own genes.

1. D-Glucoside glucohydrolase, EC 3.2.1.21
   D-Glucoside + H2O <-> D-Glucose + ROH  (cytosol)
   Genes: now:GBF35_11770

2. Glycoside Hydrolase Family 77 Protein, Located In Cytosol, EC 2.4.1.25
   Maltose <-> D-Glucose + Amylose  (cytosol)
   Genes: fva:FV113G1_07800

3. 1,4-alpha-D-Glucan:orthophosphate alpha-D-glucosyltransferase, EC 2.4.1.1
   Glucose-1-phosphate + Amylose <-> Phosphate + Starch  (cytosol)
   Genes: fva:FV113G1_07790 or pfu:PF1108 or fva:FV113G1_07800 or let:O77CONTIG1_04657

4. R09995
   H2O + Starch <-> TRHL  (cytosol)
   Genes: fva:FV113G1_27640

5. rxn11965, EC 2.7.1.69
   TRHL + Protein N-pros-phosphohistidine <-> Trehalose 6-phosphate + Protein histidine  (cytosol)
   Genes: lsz:JCM16776_1699 or ful:C4N20_15545

6. Alpha,Alpha-Trehalose-6-Phosphate Phosphoglucohydrolase, EC 3.2.1.122
   Trehalose 6-phosphate + H2O <-> ALPHA-D-GLUCOSE + 6-O-phosphonato-alpha-D-glucopyranose  (cytosol)
   Genes: fva:FV113G1_03940 or ful:C4N20_08455

7. Maltose-6'-phosphate 6-phosphoglucohydrolase, EC 3.2.1.122
   H2O + maltose-6-phosphate <-> ALPHA-D-GLUCOSE + 6-O-phosphonato-alpha-D-glucopyranose  (cytosol)
   Genes: fva:FV113G1_03940 or ful:C4N20_08455

8. Protein-N(pai)-phosphohistidine:sugar N(pai)-phosphotransferase, EC 2.7.1.69
   Maltose + Protein N-pros-phosphohistidine <-> maltose-6-phosphate + Protein histidine  (cytosol)
   Genes: ful:C4N20_03375 or too:C7K38_07900 or fva:FV113G1_03950 or lsz:JCM16776_1699 or ful:C4N20_08450 or fva:FV113G1_05210 or ful:C4N20_15545

9. R06212, EC 2.7.1.69
   Sucrose + Protein N-pros-phosphohistidine <-> 6-Phosphosucrose + Protein histidine  (cytosol)
   Genes: spat:A0O21_00855

10. Cellobiose Glucohydrolase, EC 3.2.1.21
   CELB + H2O <-> 2 beta-D-Glucose  (cytosol)
   Genes: now:GBF35_11770

11. 1,4-alpha-D-glucan glucohydrolase, EC 3.2.1.21, 3.2.1.3
   H2O -> beta-D-Glucose  (cytosol)
   Genes: now:GBF35_11770

12. D-xylose xylohydrolase, EC 3.2.1.37
   H2O -> beta-D-Xylose  (cytosol)
   Genes: roc:HF520_00670 or hol:HORIV_58920 or plut:EI981_01745 or ccb:Clocel_1431

13. UDP-glucose:glycogen 4-alpha-D-glucosyltransferase, EC 2.4.1.11, 2.4.1.12, 2.4.1.168
   UDP -> UDP-glucose  (cytosol)
   Genes: slac:SKTS_32390 or cbx:Cenrod_2282

14. Adenosine Diphosphate Glucose Pyrophosphorylase, EC 2.7.7.27
   ATP + Glucose-1-phosphate -> PPi + ADPglucose  (cytosol)
   Genes: fva:FV113G1_07770 or fva:FV113G1_07760

15. Hexokinase, EC 2.7.1.1, 2.7.1.4
   FRUCTOSE + ATP <-> ADP + H+ + 6-O-phosphonato-beta-D-fructofuranose  (cytosol)
   Genes: fva:FV113G1_03150

16. Ctp:Alpha-D-Glucose-1-Phosphate Cytidylyltransferase, EC 2.7.7.33
   CTP + Glucose-1-phosphate <-> CDP-glucose + PPi  (cytosol)
   Genes: fva:FV113G1_10300

17. beta-D-Glucose 1-phosphate 1,6-phosphomutase, EC 5.4.2.6
   beta-D-Glucose 1-phosphate <-> beta-D-Glucose 6-phosphate  (cytosol)
   Genes: cbei:LF65_01915

18. UDP glucuronic epimerase, EC 5.1.3.6
   UDPglucuronate <-> UDPgalacturonate  (cytosol)
   Genes: fva:FV113G1_10710

Genes: now:GBF35_11770, ful:C4N20_03375, too:C7K38_07900, fva:FV113G1_03950, lsz:JCM16776_1699, ful:C4N20_08450, fva:FV113G1_05210, ful:C4N20_15545, fva:FV113G1_03940, ful:C4N20_08455, roc:HF520_00670, hol:HORIV_58920, plut:EI981_01745, ccb:Clocel_1431, fva:FV113G1_07790, pfu:PF1108, fva:FV113G1_07800, let:O77CONTIG1_04657, slac:SKTS_32390, cbx:Cenrod_2282, fva:FV113G1_07770, fva:FV113G1_07760, fva:FV113G1_03150, fva:FV113G1_10300, cbei:LF65_01915, spat:A0O21_00855, fva:FV113G1_10710, fva:FV113G1_27640

Subsystem: Starch and sucrose metabolism